tRNA charging in an organism or community that the file does not name
Subsystem of EhellemATCC50504 (maureencarey/paradigm), a genome-scale metabolic model of an organism or community that the file does not name. It holds 20 reactions and 22 genes.
The model file names no subsystems; reactions are grouped by the subsystem or pathway that their identifiers have in BiGG, VMH, KEGG or MetaCyc, so a group may be only a fragment of its pathway.

1. Alanyl-tRNA synthetase (ALATRS), EC 6.1.1.7
   L-Alanine + ATP + TRNA(Ala) -> L-Alanyl-tRNA(Ala) + AMP + Diphosphate  (cytosol)
   Genes: EHEL_021430-t26_1-p1

2. Arginyl-tRNA synthetase (ARGTRS), EC 6.1.1.19
   L-Arginine + ATP + TRNA(Arg) -> AMP + L-Arginyl-tRNA(Arg) + Diphosphate  (cytosol)
   Genes: EHEL_080480-t26_1-p1

3. Aspartyl-tRNA synthetase (ASPTRS), EC 6.1.1.23, 6.1.1.12
   L-Aspartate + ATP + TRNA(Asp) -> AMP + L-Aspartyl-tRNA(Asp) + Diphosphate  (cytosol)
   Genes: EHEL_060730-t26_1-p1

4. Lysyl-tRNA synthetase (LYSTRS), EC 6.1.1.6
   ATP + L-Lysine + TRNA(Lys) -> AMP + L-Lysine-tRNA (Lys) + Diphosphate  (cytosol)
   Genes: EHEL_040490-t26_1-p1

5. Valyl-tRNA synthetase (VALTRS), EC 6.1.1.9
   ATP + TRNA(Val) + L-Valine -> AMP + Diphosphate + L-Valyl-tRNA(Val)  (cytosol)
   Genes: EHEL_041070-t26_1-p1 or EHEL_060200-t26_1-p1

6. Phenylalanyl-tRNA synthetase (PHETRS), EC 6.1.1.20
   ATP + L-Phenylalanine + TRNA(Phe) -> AMP + L-Phenylalanyl-tRNA(Phe) + Diphosphate  (cytosol)
   Genes: (EHEL_040810-t26_1-p1 and EHEL_071640-t26_1-p1) or EHEL_040810-t26_1-p1 or EHEL_071640-t26_1-p1

7. Cysteinyl-tRNA synthetase (CYSTRS), EC 6.1.1.15, 6.1.1.16
   ATP + L-Cysteine + TRNA(Cys) -> AMP + L-Cysteinyl-tRNA(Cys) + Diphosphate  (cytosol)
   Genes: EHEL_080410-t26_1-p1

8. Leucyl-tRNA synthetase (LEUTRS), EC 6.1.1.4
   ATP + L-Leucine + TRNA(Leu) -> AMP + L-Leucyl-tRNA(Leu) + Diphosphate  (cytosol)
   Genes: EHEL_060200-t26_1-p1

9. Methionyl-tRNA synthetase (METTRS), EC 6.1.1.10
   ATP + L-Methionine + TRNA(Met) -> AMP + L-Methionyl-tRNA (Met) + Diphosphate  (cytosol)
   Genes: EHEL_041480-t26_1-p1 or EHEL_110770-t26_1-p1

10. Threonyl-tRNA synthetase (THRTRS), EC 6.1.1.3
   ATP + L-Threonine + TRNA(Thr) -> AMP + Diphosphate + L-Threonyl-tRNA(Thr)  (cytosol)
   Genes: EHEL_021290-t26_1-p1 or EHEL_071550-t26_1-p1

11. Tryptophanyl-tRNA synthetase (TRPTRS), EC 6.1.1.2
   ATP + TRNA(Trp) + L-Tryptophan -> AMP + Diphosphate + L-Tryptophanyl-tRNA(Trp)  (cytosol)
   Genes: EHEL_110400-t26_1-p1

12. Asparaginyl-tRNA synthetase (ASNTRS), EC 6.1.1.22
   L-Asparagine + ATP + TRNA Asn C10H17O10PR2 -> AMP + L-Asparaginyl-tRNA(Asn) + Diphosphate  (cytosol)
   Genes: EHEL_091690-t26_1-p1

13. Glutaminyl-tRNA synthetase (GLNTRS), EC 6.1.1.18
   ATP + L-Glutamine + TRNA(Gln) -> AMP + L-Glutaminyl-tRNA(Gln) + Diphosphate  (cytosol)
   Genes: EHEL_021140-t26_1-p1 or EHEL_101480-t26_1-p1

14. Glycyl-tRNA synthetase (GLYTRS), EC 6.1.1.14
   ATP + Glycine + TRNA(Gly) -> AMP + Glycyl-tRNA(Gly) + Diphosphate  (cytosol)
   Genes: EHEL_101830-t26_1-p1

15. Histidyl-tRNA synthetase (HISTRS), EC 6.1.1.21
   ATP + L-Histidine + TRNA(His) -> AMP + L-Histidyl-tRNA(His) + Diphosphate  (cytosol)
   Genes: EHEL_060570-t26_1-p1

16. Isoleucyl-tRNA synthetase (ILETRS), EC 6.1.1.5
   ATP + L-Isoleucine + TRNA(Ile) -> AMP + L-Isoleucyl-tRNA(Ile) + Diphosphate  (cytosol)
   Genes: EHEL_110980-t26_1-p1

17. Prolyl-tRNA synthetase (PROTRS), EC 6.1.1.15
   ATP + L-Proline + TRNA(Pro) -> AMP + Diphosphate + L-Prolyl-tRNA(Pro)  (cytosol)
   Genes: EHEL_021290-t26_1-p1

18. Seryl-tRNA synthetase (SERTRS), EC 6.1.1.11
   ATP + L-Serine + TRNA(Ser) -> AMP + Diphosphate + L-Seryl-tRNA(Ser)  (cytosol)
   Genes: EHEL_040660-t26_1-p1

19. Tyrosyl-tRNA synthetase (TYRTRS), EC 6.1.1.1
   ATP + TRNA(Tyr) + L-Tyrosine -> AMP + Diphosphate + L-Tyrosyl-tRNA(Tyr)  (cytosol)
   Genes: EHEL_051220-t26_1-p1

20. Seryl-tRNA synthetase (selenocystein) (SERTRS2), EC 6.1.1.11
   ATP + L-Serine + TRNA(SeCys) -> AMP + Diphosphate + L-Seryl-tRNA(Sec)  (cytosol)

Genes: EHEL_021430-t26_1-p1, EHEL_080480-t26_1-p1, EHEL_060730-t26_1-p1, EHEL_040490-t26_1-p1, EHEL_041070-t26_1-p1, EHEL_060200-t26_1-p1, EHEL_040810-t26_1-p1, EHEL_071640-t26_1-p1, EHEL_080410-t26_1-p1, EHEL_041480-t26_1-p1, EHEL_110770-t26_1-p1, EHEL_021290-t26_1-p1, EHEL_071550-t26_1-p1, EHEL_110400-t26_1-p1, EHEL_091690-t26_1-p1, EHEL_021140-t26_1-p1, EHEL_101480-t26_1-p1, EHEL_101830-t26_1-p1, EHEL_060570-t26_1-p1, EHEL_110980-t26_1-p1, EHEL_040660-t26_1-p1, EHEL_051220-t26_1-p1